blankName (saracardoso/Metabolic_Models): Keratan sulfate biosynthesis
Organism: Homo sapiens
59 reactions and 22 genes.

- CMP-N-acetylneuraminate + l2fn2m2masn -> CMP + H+ + keratan sulfate I biosynthesis, precursor 1 in the Golgi apparatus. MAR07335 (EC 2.4.99.6), encoded by ST3GAL4 or ST3GAL3. MetaNetX MNXR104124. Closed in the default model.
- keratan sulfate I biosynthesis, precursor 1 + UDP-N-acetylglucosamine -> H+ + keratan sulfate I biosynthesis, precursor 2 + UDP in the Golgi apparatus. MAR07336, encoded by B3GNT7 or B3GNT2 or B4GAT1 or QTGAL or B3GNT4 or B3GNT8 or B3GNT3. MetaNetX MNXR95518. Closed in the default model.
- keratan sulfate I biosynthesis, precursor 2 + UDP-galactose -> H+ + keratan sulfate I biosynthesis, precursor 3 + UDP in the Golgi apparatus. MAR07337, encoded by B4GALT1 or B4GALT2 or B4GALT5 or B4GALT3. MetaNetX MNXR99818. Closed in the default model.
- keratan sulfate I biosynthesis, precursor 3 + UDP-N-acetylglucosamine -> H+ + keratan sulfate I biosynthesis, precursor 4 + UDP in the Golgi apparatus. MAR07338, encoded by B3GNT7 or B3GNT2 or B4GAT1 or QTGAL or B3GNT4 or B3GNT8 or B3GNT3. MetaNetX MNXR95519. Closed in the default model.
- keratan sulfate I biosynthesis, precursor 4 + PAPS -> H+ + keratan sulfate I biosynthesis, precursor 5 + PAP in the Golgi apparatus. MAR07339 (EC 2.8.2.-), encoded by CHST5 or CHST4 or CHST2 or CHST6. MetaNetX MNXR104203. Closed in the default model.
- keratan sulfate I biosynthesis, precursor 5 + UDP-galactose -> H+ + keratan sulfate I biosynthesis, precursor 6 + UDP in the Golgi apparatus. MAR07340, encoded by B4GALT1 or B4GALT2 or B4GALT5 or B4GALT3. MetaNetX MNXR99819. Closed in the default model.
- keratan sulfate I biosynthesis, precursor 6 + UDP-N-acetylglucosamine -> H+ + keratan sulfate I biosynthesis, precursor 7 + UDP in the Golgi apparatus. MAR07341, encoded by B3GNT7 or B3GNT2 or B4GAT1 or QTGAL or B3GNT4 or B3GNT8 or B3GNT3. MetaNetX MNXR95520. Closed in the default model.
- keratan sulfate I biosynthesis, precursor 7 + PAPS -> H+ + keratan sulfate I biosynthesis, precursor 8 + PAP in the Golgi apparatus. MAR07342 (EC 2.8.2.-), encoded by CHST5 or CHST4 or CHST2 or CHST6. MetaNetX MNXR104204. Closed in the default model.
- keratan sulfate I biosynthesis, precursor 8 + UDP-galactose -> H+ + keratan sulfate I biosynthesis, precursor 9 + UDP in the Golgi apparatus. MAR07343, encoded by B4GALT1 or B4GALT2 or B4GALT5 or B4GALT3. MetaNetX MNXR99820. Closed in the default model.
- keratan sulfate I biosynthesis, precursor 9 + UDP-N-acetylglucosamine -> H+ + keratan sulfate I biosynthesis, precursor 10 + UDP in the Golgi apparatus. MAR07344, encoded by B3GNT7 or B3GNT2 or B4GAT1 or QTGAL or B3GNT4 or B3GNT8 or B3GNT3. MetaNetX MNXR95521. Closed in the default model.
- keratan sulfate I biosynthesis, precursor 10 + PAPS -> H+ + keratan sulfate I biosynthesis, precursor 11 + PAP in the Golgi apparatus. MAR07345 (EC 2.8.2.-), encoded by CHST5 or CHST4 or CHST2 or CHST6. MetaNetX MNXR104205. Closed in the default model.
- keratan sulfate I biosynthesis, precursor 11 + UDP-galactose -> H+ + keratan sulfate I biosynthesis, precursor 12 + UDP in the Golgi apparatus. MAR07346, encoded by B4GALT1 or B4GALT2 or B4GALT5 or B4GALT3. MetaNetX MNXR99821. Closed in the default model.
- keratan sulfate I biosynthesis, precursor 12 + UDP-N-acetylglucosamine -> H+ + keratan sulfate I biosynthesis, precursor 13 + UDP in the Golgi apparatus. MAR07347, encoded by B3GNT7 or B3GNT2 or B4GAT1 or QTGAL or B3GNT4 or B3GNT8 or B3GNT3. MetaNetX MNXR95522. Closed in the default model.
- keratan sulfate I biosynthesis, precursor 13 + PAPS -> H+ + keratan sulfate I biosynthesis, precursor 14 + PAP in the Golgi apparatus. MAR07348 (EC 2.8.2.-), encoded by CHST5 or CHST4 or CHST2 or CHST6. MetaNetX MNXR104206. Closed in the default model.
- keratan sulfate I biosynthesis, precursor 14 + UDP-galactose -> H+ + keratan sulfate I biosynthesis, precursor 15 + UDP in the Golgi apparatus. MAR07349, encoded by B4GALT1 or B4GALT2 or B4GALT5 or B4GALT3. MetaNetX MNXR99802. Closed in the default model.
- keratan sulfate I biosynthesis, precursor 15 + UDP-N-acetylglucosamine -> H+ + keratan sulfate I biosynthesis, precursor 16 + UDP in the Golgi apparatus. MAR07350, encoded by B3GNT7 or B3GNT2 or B4GAT1 or QTGAL or B3GNT4 or B3GNT8 or B3GNT3. MetaNetX MNXR95523. Closed in the default model.
- keratan sulfate I biosynthesis, precursor 16 + PAPS -> H+ + keratan sulfate I biosynthesis, precursor 17 + PAP in the Golgi apparatus. MAR07351 (EC 2.8.2.-), encoded by CHST5 or CHST4 or CHST2 or CHST6. MetaNetX MNXR104207. Closed in the default model.
- keratan sulfate I biosynthesis, precursor 17 + UDP-galactose -> H+ + keratan sulfate I biosynthesis, precursor 18 + UDP in the Golgi apparatus. MAR07352, encoded by B4GALT1 or B4GALT2 or B4GALT5 or B4GALT3. MetaNetX MNXR99803. Closed in the default model.
- keratan sulfate I biosynthesis, precursor 18 + UDP-N-acetylglucosamine -> H+ + keratan sulfate I biosynthesis, precursor 19 + UDP in the Golgi apparatus. MAR07353, encoded by B3GNT7 or B3GNT2 or B4GAT1 or QTGAL or B3GNT4 or B3GNT8 or B3GNT3. MetaNetX MNXR95506. Closed in the default model.
- keratan sulfate I biosynthesis, precursor 19 + PAPS -> H+ + keratan sulfate I biosynthesis, precursor 20 + PAP in the Golgi apparatus. MAR07354 (EC 2.8.2.-), encoded by CHST5 or CHST4 or CHST2 or CHST6. MetaNetX MNXR104208. Closed in the default model.
- keratan sulfate I biosynthesis, precursor 20 + UDP-galactose -> H+ + keratan sulfate I biosynthesis, precursor 21 + UDP in the Golgi apparatus. MAR07355, encoded by B4GALT1 or B4GALT2 or B4GALT5 or B4GALT3. MetaNetX MNXR99804. Closed in the default model.
- keratan sulfate I biosynthesis, precursor 21 + UDP-N-acetylglucosamine -> H+ + keratan sulfate I biosynthesis, precursor 22 + UDP in the Golgi apparatus. MAR07356, encoded by B3GNT7 or B3GNT2 or B4GAT1 or QTGAL or B3GNT4 or B3GNT8 or B3GNT3. MetaNetX MNXR95507. Closed in the default model.
- keratan sulfate I biosynthesis, precursor 22 + PAPS -> H+ + keratan sulfate I biosynthesis, precursor 23 + PAP in the Golgi apparatus. MAR07357 (EC 2.8.2.-), encoded by CHST5 or CHST4 or CHST2 or CHST6. MetaNetX MNXR104184. Closed in the default model.
- keratan sulfate I biosynthesis, precursor 23 + UDP-galactose -> H+ + keratan sulfate I biosynthesis, precursor 24 + UDP in the Golgi apparatus. MAR07358, encoded by B4GALT1 or B4GALT2 or B4GALT5 or B4GALT3. MetaNetX MNXR99805. Closed in the default model.
- keratan sulfate I biosynthesis, precursor 24 + UDP-N-acetylglucosamine -> H+ + keratan sulfate I biosynthesis, precursor 25 + UDP in the Golgi apparatus. MAR07359, encoded by B3GNT7 or B3GNT2 or B4GAT1 or QTGAL or B3GNT4 or B3GNT8 or B3GNT3. MetaNetX MNXR95508. Closed in the default model.
- keratan sulfate I biosynthesis, precursor 25 + PAPS -> H+ + keratan sulfate I biosynthesis, precursor 26 + PAP in the Golgi apparatus. MAR07360 (EC 2.8.2.-), encoded by CHST5 or CHST4 or CHST2 or CHST6. MetaNetX MNXR104185. Closed in the default model.
- keratan sulfate I biosynthesis, precursor 26 + UDP-galactose -> H+ + keratan sulfate I biosynthesis, precursor 27 + UDP in the Golgi apparatus. MAR07361, encoded by B4GALT1 or B4GALT2 or B4GALT5 or B4GALT3. MetaNetX MNXR99806. Closed in the default model.
- keratan sulfate I biosynthesis, precursor 27 + UDP-N-acetylglucosamine -> H+ + keratan sulfate I biosynthesis, precursor 28 + UDP in the Golgi apparatus. MAR07362, encoded by B3GNT7 or B3GNT2 or B4GAT1 or QTGAL or B3GNT4 or B3GNT8 or B3GNT3. MetaNetX MNXR95509. Closed in the default model.
- keratan sulfate I biosynthesis, precursor 28 + PAPS -> H+ + keratan sulfate I biosynthesis, precursor 29 + PAP in the Golgi apparatus. MAR07363 (EC 2.8.2.-), encoded by CHST5 or CHST4 or CHST2 or CHST6. MetaNetX MNXR104186. Closed in the default model.
- keratan sulfate I biosynthesis, precursor 29 + UDP-galactose -> H+ + keratan sulfate I biosynthesis, precursor 30 + UDP in the Golgi apparatus. MAR07364, encoded by B4GALT1 or B4GALT2 or B4GALT5 or B4GALT3. MetaNetX MNXR99807. Closed in the default model.
- keratan sulfate I biosynthesis, precursor 30 + UDP-N-acetylglucosamine -> H+ + keratan sulfate I biosynthesis, precursor 31 + UDP in the Golgi apparatus. MAR07365, encoded by B3GNT7 or B3GNT2 or B4GAT1 or QTGAL or B3GNT4 or B3GNT8 or B3GNT3. MetaNetX MNXR95510. Closed in the default model.
- keratan sulfate I biosynthesis, precursor 31 + PAPS -> H+ + keratan sulfate I biosynthesis, precursor 32 + PAP in the Golgi apparatus. MAR07366 (EC 2.8.2.-), encoded by CHST5 or CHST4 or CHST2 or CHST6. MetaNetX MNXR104187. Closed in the default model.
- keratan sulfate I biosynthesis, precursor 32 + UDP-galactose -> H+ + keratan sulfate I biosynthesis, precursor 33 + UDP in the Golgi apparatus. MAR07367, encoded by B4GALT1 or B4GALT2 or B4GALT5 or B4GALT3. MetaNetX MNXR99808. Closed in the default model.
- keratan sulfate I biosynthesis, precursor 33 + UDP-N-acetylglucosamine -> H+ + keratan sulfate I biosynthesis, precursor 34 + UDP in the Golgi apparatus. MAR07368, encoded by B3GNT7 or B3GNT2 or B4GAT1 or QTGAL or B3GNT4 or B3GNT8 or B3GNT3. MetaNetX MNXR95511. Closed in the default model.
- keratan sulfate I biosynthesis, precursor 34 + PAPS -> H+ + keratan sulfate I biosynthesis, precursor 35 + PAP in the Golgi apparatus. MAR07369 (EC 2.8.2.-), encoded by CHST5 or CHST4 or CHST2 or CHST6. MetaNetX MNXR104188. Closed in the default model.
- keratan sulfate I biosynthesis, precursor 35 + UDP-galactose -> H+ + keratan sulfate I biosynthesis, precursor 36 + UDP in the Golgi apparatus. MAR07370, encoded by B4GALT1 or B4GALT2 or B4GALT5 or B4GALT3. MetaNetX MNXR99809. Closed in the default model.
- keratan sulfate I biosynthesis, precursor 36 + PAPS -> H+ + keratan sulfate I + PAP in the Golgi apparatus. MAR07371 (EC 2.8.2.17, 2.8.2.21), encoded by CHST3 or CHST7 or CHST1. MetaNetX MNXR104189. Closed in the default model.
- CMP-N-acetylneuraminate + core 2 -> CMP + H+ + keratan sulfate II biosynthesis, precursor 1 in the Golgi apparatus. MAR07442 (EC 2.4.99.4), encoded by ST3GAL1 or ST3GAL4 or ST3GAL2. MetaNetX MNXR104123. Closed in the default model.
- keratan sulfate II biosynthesis, precursor 1 + UDP-galactose -> H+ + keratan sulfate II biosynthesis, precursor 2 + UDP in the Golgi apparatus. MAR07443, encoded by B4GALT1 or B4GALT2 or B4GALT5 or B4GALT3. MetaNetX MNXR99814. Closed in the default model.
- keratan sulfate II biosynthesis, precursor 2 + UDP-N-acetylglucosamine -> H+ + keratan sulfate II biosynthesis, precursor 3 + UDP in the Golgi apparatus. MAR07444, encoded by B3GNT7 or B3GNT2 or B4GAT1 or QTGAL or B3GNT4 or B3GNT8 or B3GNT3. MetaNetX MNXR95515. Closed in the default model.
- keratan sulfate II biosynthesis, precursor 3 + UDP-galactose -> H+ + keratan sulfate II biosynthesis, precursor 4 + UDP in the Golgi apparatus. MAR07445, encoded by B4GALT1 or B4GALT2 or B4GALT5 or B4GALT3. MetaNetX MNXR99815. Closed in the default model.
- keratan sulfate II biosynthesis, precursor 4 + UDP-N-acetylglucosamine -> H+ + keratan sulfate II biosynthesis, precursor 5 + UDP in the Golgi apparatus. MAR07446, encoded by B3GNT7 or B3GNT2 or B4GAT1 or QTGAL or B3GNT4 or B3GNT8 or B3GNT3. MetaNetX MNXR95516. Closed in the default model.
- keratan sulfate II biosynthesis, precursor 5 + PAPS -> H+ + keratan sulfate II biosynthesis, precursor 6 + PAP in the Golgi apparatus. MAR07447 (EC 2.8.2.-), encoded by CHST5 or CHST4 or CHST2 or CHST6. MetaNetX MNXR104194. Closed in the default model.
- keratan sulfate II biosynthesis, precursor 6 + UDP-galactose -> H+ + keratan sulfate II biosynthesis, precursor 7 + UDP in the Golgi apparatus. MAR07448, encoded by B4GALT1 or B4GALT2 or B4GALT5 or B4GALT3. MetaNetX MNXR99816. Closed in the default model.
- keratan sulfate II biosynthesis, precursor 7 + UDP-N-acetylglucosamine -> H+ + keratan sulfate II biosynthesis, precursor 8 + UDP in the Golgi apparatus. MAR07449, encoded by B3GNT7 or B3GNT2 or B4GAT1 or QTGAL or B3GNT4 or B3GNT8 or B3GNT3. MetaNetX MNXR95517. Closed in the default model.
- keratan sulfate II biosynthesis, precursor 8 + PAPS -> H+ + keratan sulfate II biosynthesis, precursor 9 + PAP in the Golgi apparatus. MAR07450 (EC 2.8.2.-), encoded by CHST5 or CHST4 or CHST2 or CHST6. MetaNetX MNXR104201. Closed in the default model.
- keratan sulfate II biosynthesis, precursor 9 + UDP-galactose -> H+ + keratan sulfate II biosynthesis, precursor 10 + UDP in the Golgi apparatus. MAR07451, encoded by B4GALT1 or B4GALT2 or B4GALT5 or B4GALT3. MetaNetX MNXR99817. Closed in the default model.
- keratan sulfate II biosynthesis, precursor 10 + PAPS -> H+ + keratan sulfate II (core 2-linked) + PAP in the Golgi apparatus. MAR07452 (EC 2.8.2.17, 2.8.2.21), encoded by CHST3 or CHST7 or CHST1. MetaNetX MNXR104202. Closed in the default model.
- core 4 + 2 UDP-galactose -> 2 H+ + keratan sulfate II (core 4-linked), biosynthesis, precursor 1 + 2 UDP in the Golgi apparatus. MAR07471, encoded by B4GALT1 or B4GALT2 or B4GALT5 or B4GALT3. MetaNetX MNXR99810. Closed in the default model.
- CMP-N-acetylneuraminate + keratan sulfate II (core 4-linked), biosynthesis, precursor 1 -> CMP + H+ + keratan sulfate II (core 4-linked), biosynthesis, precursor 2 in the Golgi apparatus. MAR07472 (EC 2.4.99.4), encoded by ST3GAL1 or ST3GAL4 or ST3GAL2. MetaNetX MNXR104125. Closed in the default model.
- keratan sulfate II (core 4-linked), biosynthesis, precursor 2 + UDP-N-acetylglucosamine -> H+ + keratan sulfate II (core 4-linked), biosynthesis, precursor 3 + UDP in the Golgi apparatus. MAR07473, encoded by B3GNT7 or B3GNT2 or B4GAT1 or QTGAL or B3GNT4 or B3GNT8 or B3GNT3. MetaNetX MNXR95512. Closed in the default model.
- keratan sulfate II (core 4-linked), biosynthesis, precursor 3 + UDP-galactose -> H+ + keratan sulfate II (core 4-linked), biosynthesis, precursor 4 + UDP in the Golgi apparatus. MAR07474, encoded by B4GALT1 or B4GALT2 or B4GALT5 or B4GALT3. MetaNetX MNXR99811. Closed in the default model.
- keratan sulfate II (core 4-linked), biosynthesis, precursor 4 + UDP-N-acetylglucosamine -> H+ + keratan sulfate II (core 4-linked), biosynthesis, precursor 5 + UDP in the Golgi apparatus. MAR07475, encoded by B3GNT7 or B3GNT2 or B4GAT1 or QTGAL or B3GNT4 or B3GNT8 or B3GNT3. MetaNetX MNXR95513. Closed in the default model.
- keratan sulfate II (core 4-linked), biosynthesis, precursor 5 + PAPS -> H+ + keratan sulfate II (core 4-linked), biosynthesis, precursor 6 + PAP in the Golgi apparatus. MAR07476 (EC 2.8.2.-), encoded by CHST5 or CHST4 or CHST2 or CHST6. MetaNetX MNXR104190. Closed in the default model.
- keratan sulfate II (core 4-linked), biosynthesis, precursor 6 + UDP-galactose -> H+ + keratan sulfate II (core 4-linked), biosynthesis, precursor 7 + UDP in the Golgi apparatus. MAR07477, encoded by B4GALT1 or B4GALT2 or B4GALT5 or B4GALT3. MetaNetX MNXR99812. Closed in the default model.
- keratan sulfate II (core 4-linked), biosynthesis, precursor 7 + UDP-N-acetylglucosamine -> H+ + keratan sulfate II (core 4-linked), biosynthesis, precursor 8 + UDP in the Golgi apparatus. MAR07478, encoded by B3GNT7 or B3GNT2 or B4GAT1 or QTGAL or B3GNT4 or B3GNT8 or B3GNT3. MetaNetX MNXR95514. Closed in the default model.
- keratan sulfate II (core 4-linked), biosynthesis, precursor 8 + PAPS -> H+ + keratan sulfate II (core 4-linked), biosynthesis, precursor 9 + PAP in the Golgi apparatus. MAR07479 (EC 2.8.2.-), encoded by CHST5 or CHST4 or CHST2 or CHST6. MetaNetX MNXR104191. Closed in the default model.
- keratan sulfate II (core 4-linked), biosynthesis, precursor 9 + UDP-galactose -> H+ + keratan sulfate II (core 4-linked), biosynthesis, precursor 10 + UDP in the Golgi apparatus. MAR07480, encoded by B4GALT1 or B4GALT2 or B4GALT5 or B4GALT3. MetaNetX MNXR99813. Closed in the default model.
- keratan sulfate II (core 4-linked), biosynthesis, precursor 10 + PAPS -> H+ + keratan sulfate II (core 4-linked) + PAP in the Golgi apparatus. MAR07481 (EC 2.8.2.17, 2.8.2.21), encoded by CHST3 or CHST7 or CHST1. MetaNetX MNXR104192. Closed in the default model.

Genes: ST3GAL4, ST3GAL3, B3GNT7, B3GNT2, B4GAT1, QTGAL, B3GNT4, B3GNT8, B3GNT3, B4GALT1, B4GALT2, B4GALT5, B4GALT3, CHST5, CHST4, CHST2, CHST6, CHST3, CHST7, CHST1, ST3GAL1, ST3GAL2